Folate biosynthesis in Campylobacter fetus subsp. testudinum
Subsystem of 1507806.50 (emmamglass/PATHGENN), a genome-scale metabolic model of Campylobacter fetus subsp. testudinum. It holds 16 reactions and 17 genes.
The model file names no subsystems; reactions are grouped by the subsystem or pathway that their identifiers have in BiGG, VMH, KEGG or MetaCyc, so a group may be only a fragment of its pathway.
Identifiers like hcp:HCN_0751 are KEGG genes, often of other species, which seem to stand in for this genome's matching genes.

- H2O + GTP -> 8-amino-2,12,12-trihydroxy-4,4a,5a,6,9,10,11,11a,12,12a-decahydro-[1,3,2]dioxaphosphinino[4',5':5,6]pyrano[3,2-g]pteridine 2-oxide + PPi + H+ in the cytosol. Molybdenum Cofactor Biosynthesis Protein 1 (EC 4.1.99.18), encoded by hcp:HCN_0751 or dto:TOL2_C35190 or camp:CFT03427_0228 or mag:amb0070 or hcv:FTV88_2809.
- H2O + GTP -> Formamidopyrimidine nucleoside triphosphate + H+ in the cytosol. Gtp 8,9-Hydrolase (EC 3.5.4.16), encoded by wsu:WS2117 or camp:CFT03427_1025 or camp:CFT03427_1647.
- H2O + Formamidopyrimidine nucleoside triphosphate <-> 2,5-Diaminopyrimidine nucleoside triphosphate + Formate + H+ in the cytosol. Formamidopyrimidine Nucleoside Triphosphate Amidohydrolase (EC 3.5.4.16), encoded by wsu:WS2117 or camp:CFT03427_1025 or camp:CFT03427_1647.
- 2,5-Diaminopyrimidine nucleoside triphosphate <-> 2,5-Diamino-6-(5'-triphosphoryl-3',4'-trihydroxy-2'-oxopentyl)- amino-4-oxopyrimidine in the cytosol. 2,5-Diaminopyrimidine Nucleoside Triphosphate Mutase (EC 3.5.4.16), encoded by wsu:WS2117 or camp:CFT03427_1025 or camp:CFT03427_1647.
- 2,5-Diamino-6-(5'-triphosphoryl-3',4'-trihydroxy-2'-oxopentyl)- amino-4-oxopyrimidine -> 7,8-Dihydroneopterin 3'-triphosphate + H2O in the cytosol. 2-Amino-4-Hydroxy-6-(Erythro-1,2,3-Trihydroxypropyl) Dihydropteridine Triphosphate Hydrolase (EC 3.5.4.16), encoded by wsu:WS2117 or camp:CFT03427_1025 or camp:CFT03427_1647.
- 7,8-Dihydroneopterin 3'-triphosphate <-> Triphosphate + 6-Pyruvoyltetrahydropterin in the cytosol. 2-Amino-4-Hydroxy-6-(Erythro-1,2,3-Trihydroxypropyl) Dihydropteridine Triphosphate Lyase (EC 4.2.3.12), encoded by cfp:CR44_01165.
- H2O + 7,8-Dihydroneopterin 3'-triphosphate <-> 2-amino-4-oxo-3,4,5,6,7,8-hexahydropteridine-6-carboxylate + H+ + Acetaldehyde + Triphosphate in the cytosol. 7,8-Dihydroneopterin 3'-Triphosphate Acetaldehyde-Lyase (6-Carboxy-5,6,7,8-Tetrahydropterin And Triphosphate-Forming) (EC 4.1.2.50), encoded by cfp:CR44_01165.
- 3 H2O + 7,8-Dihydroneopterin 3'-triphosphate -> 3 Phosphate + 2 H+ + Dihydroneopterin in the cytosol. 2-Amino-4-Hydroxy-6-(Erythro-1,2,3-Trihydroxypropyl) Dihydropteridine Triphosphate Phosphohydrolase (Alkaline Optimum) (EC 3.1.3.1), encoded by llm:llmg_1854.
- Dihydroneopterin <-> Glycolaldehyde + 6-hydroxymethyl dihydropterin in the cytosol. Dihydroneopterin Aldolase (EC 4.1.2.25), encoded by camp:CFT03427_0248.
- 6-hydroxymethyl dihydropterin + ATP <-> 2-Amino-4-hydroxy-6-hydroxymethyl-7-8-dihydropteridinediphosphate + AMP + 2 H+ in the cytosol. 2-amino-4-hydroxy-6-hydroxymethyldihydropteridine diphosphokinase (EC 2.7.6.3), encoded by cfp:CR44_07435.
- ABEE + 2-Amino-4-hydroxy-6-hydroxymethyl-7-8-dihydropteridinediphosphate -> PPi + Dihydropteroate in the cytosol. (2-amino-4-hydroxy-7,8-dihydropteridin-6-yl)methyl-diphosphate:4-aminobenzoate 2-amino-4-hydroxydihydropteridine-6-methenyltransferase (EC 2.5.1.15), encoded by camp:CFT03427_1090.
- Dihydropteroate + ATP + L-Glutamate -> Dihydrofolate + ADP + Phosphate + H+ in the cytosol. 7,8-dihydrofolate synthetase (EC 6.3.2.12, 6.3.2.17), encoded by cfp:CR44_03685.
- ABEE + 6-hydroxymethyl dihydropterin <-> H2O + Dihydropteroate in the cytosol. 2-Amino-4-hydroxy-6-hydroxymethyl-7,8-dihydropteridine:4- (EC 2.5.1.15), encoded by camp:CFT03427_1090.
- 2-amino-4-oxo-4,7-dihydro-3H-pyrrolo[2,3-d]pyrimidine-5-carboxylate + ATP + NH3 -> 7-Cyano-7-deazaguanine + H2O + ADP + Phosphate + H+ in the cytosol. 7-carboxy-7-carbaguanine:ammonia ligase (ADP-forming) (EC 6.3.4.20), encoded by camp:CFT03427_0110.
- L-Glutamine + Chorismate <-> L-Glutamate + ADC in the cytosol. Aminodeoxychorismate Synthase (EC 2.6.1.85), encoded by camp:CFT03427_1078.
- ADC -> ABEE + Pyruvate + H+ in the cytosol. Aminodeoxychorismate Lyase (EC 4.1.3.38), encoded by camp:CFT03427_1079.